One subsystem of AGORA2 Enterococcus faecium UAA719, a genome-scale metabolic model of Enterococcus faecium UAA719, version 2.01: 156 reactions and 177 genes (part 2 of 2).

76. Glycyl-L-proline transport via ABC system
   ATP [cytosol] + Glycylproline [extracellular space] + Water [cytosol] => ADP [cytosol] + Glycylproline [cytosol] + proton [cytosol] + hydrogenphosphate [cytosol]
   Genes: (SK7_RS10350 or SK7_RS09910 or SK7_RS04125) or (SK7_RS04135 or SK7_RS10360) or (SK7_RS04120 or SK7_RS10355) or (SK7_RS04140 or SK7_RS09930)
   MetaNetX MNXR27780

77. Glycyl-L-tyrosine transport via ABC system
   ATP [cytosol] + Glycyl-L-tyrosine [extracellular space] + Water [cytosol] => ADP [cytosol] + Glycyl-L-tyrosine [cytosol] + proton [cytosol] + hydrogenphosphate [cytosol]
   Genes: (SK7_RS09910 or SK7_RS10350 or SK7_RS04125) or (SK7_RS10360 or SK7_RS04135) or (SK7_RS10355 or SK7_RS04120) or (SK7_RS04140 or SK7_RS09930)
   MetaNetX MNXR29611

78. Glycine Reversible Transport via Proton Symport
   Glycine [extracellular space] + proton [extracellular space] <=> Glycine [cytosol] + proton [cytosol]
   Genes: 1157457.3.164_7.peg or 1157457.3.2209_7.peg or 1157457.3.305_7.peg
   MetaNetX MNXR100368

79. H2O Transport via Diffusion
   Water [extracellular space] <=> Water [cytosol]
   MetaNetX MNXR98641

80. Heme transport via ABC system, EC 3.6.3.41
   ATP [cytosol] + Water [cytosol] + Protoheme [extracellular space] => ADP [cytosol] + proton [cytosol] + Protoheme [cytosol] + hydrogenphosphate [cytosol]
   MetaNetX MNXR76153

81. Mercury (Hg+2) ABC transporter
   ATP [cytosol] + Water [cytosol] + Hg2+ [cytosol] => ADP [cytosol] + proton [cytosol] + Hg2+ [extracellular space] + hydrogenphosphate [cytosol]
   Genes: SK7_RS06650 or SK7_RS12280 or SK7_RS12285 or SK7_RS12305 or SK7_RS14365
   MetaNetX MNXR2956

82. Transport of L-Histidine by Y+ Transporter
   L-histidine [cytosol] <=> L-histidine [extracellular space]
   Genes: 1157457.3.2329_16.peg

83. Hydroxymethylpyrimidine transport via ABC
   4-Amino-5-hydroxymethyl-2-methylpyrimidine [extracellular space] + ATP [cytosol] + Water [cytosol] => 4-Amino-5-hydroxymethyl-2-methylpyrimidine [cytosol] + ADP [cytosol] + proton [cytosol] + hydrogenphosphate [cytosol]
   Genes: 1157457.3.608.peg

84. Hypoxanthine Transport
   Hypoxanthine [extracellular space] <=> Hypoxanthine [cytosol]
   Genes: SK7_RS14335 or SK7_RS05150
   MetaNetX MNXR100749

85. L-isoleucine reversible transport via proton symport
   proton [extracellular space] + L-isoleucine [extracellular space] <=> proton [cytosol] + L-isoleucine [cytosol]
   Genes: SK7_RS04355 or SK7_RS12565
   MetaNetX MNXR3095

86. Transport of L-Isoleucine  via Sodium Symport
   L-isoleucine [extracellular space] + Sodium [extracellular space] => L-isoleucine [cytosol] + Sodium [cytosol]
   Genes: 1157457.3.162_27.peg
   MetaNetX MNXR100823

87. Lactulose transport via proton symport
   proton [extracellular space] + Lactulose [extracellular space] <=> proton [cytosol] + Lactulose [cytosol]

88. Lactose transport via PEP:Pyr PTS, EC 2.8.3.1
   Lactose [extracellular space] + Phosphoenolpyruvate [cytosol] => Lactose 6-phosphate [cytosol] + Pyruvate [cytosol]
   Genes: SK7_RS09590 or SK7_RS09585 or SK7_RS09590
   MetaNetX MNXR3198

89. L-leucine reversible transport via proton symport
   proton [extracellular space] + L-leucine [extracellular space] <=> proton [cytosol] + L-leucine [cytosol]
   Genes: SK7_RS04355 or SK7_RS12565
   MetaNetX MNXR3223

90. Transport of L-Leucine via Sodium Symport
   L-leucine [extracellular space] + Sodium [extracellular space] => L-leucine [cytosol] + Sodium [cytosol]
   Genes: 1157457.3.162_27.peg
   MetaNetX MNXR101056

91. L-lysine reversible transport via proton symport
   proton [extracellular space] + L-lysine [extracellular space] <=> proton [cytosol] + L-lysine [cytosol]
   Genes: 1157457.3.165_25.peg or 1157457.3.166_23_24.peg or 1157457.3.166_23_24.peg
   MetaNetX MNXR3355

92. L-Lactate Reversible Transport via Proton Symport
   proton [extracellular space] + L-lactate [extracellular space] <=> proton [cytosol] + L-lactate [cytosol]
   MetaNetX MNXR101277

93. maltohexaose transport via ABC system
   ATP [cytosol] + Water [cytosol] + Maltohexaose [extracellular space] => ADP [cytosol] + proton [cytosol] + Maltohexaose [cytosol] + hydrogenphosphate [cytosol]
   Genes: (SK7_RS17495 or SK7_RS17490 or SK7_RS05765) or (SK7_RS10700 or SK7_RS05770) or SK7_RS05760
   MetaNetX MNXR55687

94. Maltotriose transport via ABC system, EC 3.6.3
   ATP [cytosol] + Water [cytosol] + maltotriose [extracellular space] => ADP [cytosol] + proton [cytosol] + maltotriose [cytosol] + hydrogenphosphate [cytosol]
   Genes: (SK7_RS17495 or SK7_RS17490 or SK7_RS05765) and unknown gene and (SK7_RS10700 or SK7_RS05770) and SK7_RS05760
   MetaNetX MNXR55689

95. maltose transport via ABC system, EC 3.6.3.19
   ATP [cytosol] + Water [cytosol] + Maltose [extracellular space] => ADP [cytosol] + proton [cytosol] + Maltose [cytosol] + hydrogenphosphate [cytosol]
   Genes: (SK7_RS16350 and SK7_RS16360 and SK7_RS16355) or SK7_RS10300 or ((SK7_RS17495 or SK7_RS05765 or SK7_RS17490) and (SK7_RS10700 or SK7_RS05770) and SK7_RS05760)
   MetaNetX MNXR3403

96. maltose transport via PEP:Pyr PTS
   Maltose [extracellular space] + Phosphoenolpyruvate [cytosol] => Maltose 6-phosphate [cytosol] + Pyruvate [cytosol]
   Genes: unknown gene and (SK7_RS09035 or SK7_RS05360) and SK7_RS14505 and (SK7_RS05360 or SK7_RS09035)
   MetaNetX MNXR3404

97. mannotriose transport via ABC transporter
   ATP [cytosol] + Water [cytosol] + mannotriose (beta-1,4) [extracellular space] => ADP [cytosol] + proton [cytosol] + mannotriose (beta-1,4) [cytosol] + hydrogenphosphate [cytosol]

98. mannose transport via ABC transporter
   ATP [cytosol] + Water [cytosol] + D-Mannose [extracellular space] => ADP [cytosol] + proton [cytosol] + D-Mannose [cytosol] + hydrogenphosphate [cytosol]

99. D-mannose transport via PEP:Pyr PTS
   D-Mannose [extracellular space] + Phosphoenolpyruvate [cytosol] => D-Mannose 6-phosphate [cytosol] + Pyruvate [cytosol]
   Genes: (SK7_RS10245 or SK7_RS15045) or ((SK7_RS10250 or SK7_RS15050) and (SK7_RS15060 or SK7_RS10255 or SK7_RS15055) and SK7_RS14505 and unknown gene and (SK7_RS10260 or SK7_RS15055))
   MetaNetX MNXR3429

100. L-methionyl-L-alanine transport via ABC system
   ATP [cytosol] + Water [cytosol] + L-methionyl-L-alanine [extracellular space] => ADP [cytosol] + proton [cytosol] + L-methionyl-L-alanine [cytosol] + hydrogenphosphate [cytosol]
   Genes: (SK7_RS10350 or SK7_RS09910 or SK7_RS04125) or (SK7_RS10360 or SK7_RS04135) or (SK7_RS10355 or SK7_RS04120) or (SK7_RS04140 or SK7_RS09930)
   MetaNetX MNXR79907

101. D-methionine transport via ABC system
   ATP [cytosol] + Water [cytosol] + D-Methionine [extracellular space] => ADP [cytosol] + proton [cytosol] + D-Methionine [cytosol] + hydrogenphosphate [cytosol]
   Genes: (SK7_RS13600 or SK7_RS13815) and (SK7_RS09935 or SK7_RS13595 or SK7_RS13810) and unknown gene
   MetaNetX MNXR3489

102. L-methionine S-oxide transport via ABC system
   ATP [cytosol] + Water [cytosol] + L-Methionine Sulfoxide [extracellular space] => ADP [cytosol] + proton [cytosol] + L-Methionine Sulfoxide [cytosol] + hydrogenphosphate [cytosol]
   Genes: (SK7_RS09935 or SK7_RS13595 or SK7_RS13810) and (SK7_RS13815 or SK7_RS13600) and unknown gene
   MetaNetX MNXR3496

103. L-methionine R-oxide transport via ABC system
   ATP [cytosol] + Water [cytosol] + L-methionine-R-sulfoxide [extracellular space] => ADP [cytosol] + proton [cytosol] + L-methionine-R-sulfoxide [cytosol] + hydrogenphosphate [cytosol]
   Genes: unknown gene and (SK7_RS13595 or SK7_RS13810 or SK7_RS09935) and (SK7_RS13600 or SK7_RS13815)
   MetaNetX MNXR27805

104. L-methionine transport via ABC system
   ATP [cytosol] + Water [cytosol] + L-methionine [extracellular space] => ADP [cytosol] + proton [cytosol] + L-methionine [cytosol] + hydrogenphosphate [cytosol]
   Genes: 1157457.3.1450_25.peg or 1157457.3.2214_25.peg or 1157457.3.2215_24.peg or 1157457.3.2216_23.peg or 1157457.3.2260_25.peg or 1157457.3.2261_24.peg or 1157457.3.2262_23.peg or 1157457.3.2752_23.peg
   MetaNetX MNXR3503

105. Menaquinone Secretion/ Uptake (Menaquinone 8)
   Menaquinone 8 [cytosol] <=> Menaquinone 8 [extracellular space]

106. mannitol transport via PEP:Pyr PTS
   D-Mannitol [extracellular space] + Phosphoenolpyruvate [cytosol] => D-Mannitol 1-phosphate [cytosol] + Pyruvate [cytosol]
   Genes: unknown gene and SK7_RS10555 and (SK7_RS05090 or SK7_RS10570 or SK7_RS10550) and SK7_RS14505 and SK7_RS10555
   MetaNetX MNXR38088

107. manganese transport via ABC system, EC 3.6.3.35
   ATP [cytosol] + Water [cytosol] + Mn2+ [extracellular space] => ADP [cytosol] + proton [cytosol] + Mn2+ [cytosol] + hydrogenphosphate [cytosol]
   Genes: SK7_RS14130 and unknown gene and SK7_RS14120 and SK7_RS14125
   MetaNetX MNXR19986

108. manganese transport in via proton symport
   proton [extracellular space] + Mn2+ [extracellular space] => proton [cytosol] + Mn2+ [cytosol]
   Genes: SK7_RS09995 or SK7_RS12645
   MetaNetX MNXR69476

109. Menaquinone 7 secretion
   Menaquinone 7 [cytosol] => Menaquinone 7 [extracellular space]

110. Nicotinic acid transport in via ABC transporter
   ATP [cytosol] + Water [cytosol] + Nicotinate [extracellular space] => ADP [cytosol] + proton [cytosol] + Nicotinate [cytosol] + hydrogenphosphate [cytosol]
   Genes: 1157457.3.1528.peg

111. Sodium Proton Antiporter (H:Na Is 1:1)
   proton [extracellular space] + Sodium [cytosol] <=> proton [cytosol] + Sodium [extracellular space]
   Genes: (SK7_RS05680 or SK7_RS07280) or ((SK7_RS07280 or SK7_RS05680) and unknown gene)
   MetaNetX MNXR101803

112. Transport of Ammonium ion, EC 3.2.1.18
   Ammonium [extracellular space] <=> Ammonium [cytosol]
   MetaNetX MNXR82602

113. O2 transport in via diffusion
   O2 [extracellular space] => O2 [cytosol]

114. Lead (Pb+2) ABC transporter
   ATP [cytosol] + Water [cytosol] + Lead [cytosol] => ADP [cytosol] + proton [cytosol] + Lead [extracellular space] + hydrogenphosphate [cytosol]
   Genes: SK7_RS12280 or SK7_RS06650 or SK7_RS12285 or SK7_RS12305 or SK7_RS14365
   MetaNetX MNXR94339

115. phosphate transport via ABC system, EC 3.6.3.27
   ATP [cytosol] + Water [cytosol] + hydrogenphosphate [extracellular space] => ADP [cytosol] + proton [cytosol] + 2 hydrogenphosphate [cytosol]
   Genes: (SK7_RS12740 or SK7_RS12745) and SK7_RS12750 and SK7_RS12755 and (SK7_RS12165 or SK7_RS12760)
   MetaNetX MNXR4293

116. Pantothenate transport via ECF transporter
   ATP [cytosol] + Water [cytosol] + (R)-Pantothenate [extracellular space] => ADP [cytosol] + proton [cytosol] + hydrogenphosphate [cytosol] + (R)-Pantothenate [cytosol]
   Genes: 1157457.3.2163.peg or 1157457.3.674.peg

117. L-proline transport via ABC system
   ATP [cytosol] + Water [cytosol] + L-proline [extracellular space] => ADP [cytosol] + proton [cytosol] + hydrogenphosphate [cytosol] + L-proline [cytosol]
   Genes: SK7_RS07065 or SK7_RS07070
   MetaNetX MNXR4453

118. Putrescine-ABC transport, EC 3.6.3.31
   ATP [cytosol] + Water [cytosol] + Putrescine [extracellular space] => ADP [cytosol] + proton [cytosol] + hydrogenphosphate [cytosol] + Putrescine [cytosol]
   Genes: unknown genes and SK7_RS13335 and SK7_RS13320 and unknown gene and SK7_RS13325 and SK7_RS13330
   MetaNetX MNXR29076

119. Ubiquinone-8 uptake via ABC transporter
   ATP [cytosol] + Water [cytosol] + Ubiquinone-8 [extracellular space] => ADP [cytosol] + proton [cytosol] + hydrogenphosphate [cytosol] + Ubiquinone-8 [cytosol]

120. riboflavin transport in via proton symport reversible
   proton [extracellular space] + Riboflavin [extracellular space] <=> proton [cytosol] + Riboflavin [cytosol]
   Genes: SK7_RS07380
   MetaNetX MNXR4624

121. Riboflavin Transport (ATP Dependent)
   ATP [cytosol] + Water [cytosol] + Riboflavin [extracellular space] => ADP [cytosol] + proton [cytosol] + hydrogenphosphate [cytosol] + Riboflavin [cytosol]
   Genes: 1157457.3.918.peg
   MetaNetX MNXR104031

122. salicin transport via PEP:Pyr PTS
   Phosphoenolpyruvate [cytosol] + Salicin [extracellular space] => Pyruvate [cytosol] + Salicin 6-phosphate [cytosol]
   Genes: SK7_RS14505 and (SK7_RS13690 or SK7_RS05170) and (SK7_RS05170 or SK7_RS13690) and (SK7_RS13690 or SK7_RS05170) and unknown gene
   MetaNetX MNXR55898

123. D sorbitol transport via PEPPyr PTS
   Phosphoenolpyruvate [cytosol] + D-glucitol [extracellular space] => Pyruvate [cytosol] + D-Sorbitol 6-phosphate [cytosol]
   Genes: SK7_RS08795 and SK7_RS08800 and SK7_RS14505 and (SK7_RS08805 or SK7_RS10630) and unknown gene
   MetaNetX MNXR4785

124. L-serine reversible transport via proton symport
   proton [extracellular space] + L-serine [extracellular space] <=> proton [cytosol] + L-serine [cytosol]
   Genes: SK7_RS04365 or SK7_RS05025
   MetaNetX MNXR104352

125. Siroheme transport via ABC system
   ATP [cytosol] + Water [cytosol] + Siroheme [extracellular space] => ADP [cytosol] + proton [cytosol] + hydrogenphosphate [cytosol] + Siroheme [cytosol]

126. sulfate transport in via proton symport
   proton [extracellular space] + sulfate [extracellular space] <=> proton [cytosol] + sulfate [cytosol]
   Genes: SK7_RS15090
   MetaNetX MNXR4870

127. spermidine transport via ABC system, EC 3.6.3.31
   ATP [cytosol] + Water [cytosol] + Spermidine [extracellular space] => ADP [cytosol] + proton [cytosol] + hydrogenphosphate [cytosol] + Spermidine [cytosol]
   Genes: unknown genes and SK7_RS13335 and SK7_RS13325 and unknown gene and SK7_RS13320 and SK7_RS13330
   MetaNetX MNXR29075

128. succinate transport via proton symport
   proton [extracellular space] + Succinate [extracellular space] <=> proton [cytosol] + Succinate [cytosol]
   MetaNetX MNXR4949

129. sucrose transport via PEP:Pyr PTS, EC 2.7.1.69
   Phosphoenolpyruvate [cytosol] + Sucrose [extracellular space] => Pyruvate [cytosol] + Sucrose 6-phosphate [cytosol]
   Genes: unknown gene and (SK7_RS09120 or SK7_RS13535) and (SK7_RS13535 or SK7_RS09120) and SK7_RS14505
   MetaNetX MNXR4963

130. thiamine transport via ABC system
   ATP [cytosol] + Water [cytosol] + Thiamin [extracellular space] => ADP [cytosol] + proton [cytosol] + hydrogenphosphate [cytosol] + Thiamin [cytosol]
   Genes: 1157457.3.850_25.peg or 1157457.3.851_23.peg or 1157457.3.852_24.peg
   MetaNetX MNXR5051

131. L-threonine reversible transport via proton symport
   proton [extracellular space] + L-threonine [extracellular space] <=> proton [cytosol] + L-threonine [cytosol]
   MetaNetX MNXR5067

132. trehalose transport via PEP:Pyr PTS, EC 2.7.1.69
   Phosphoenolpyruvate [cytosol] + Trehalose [extracellular space] => Pyruvate [cytosol] + alpha,alpha-Trehalose 6-phosphate [cytosol]
   Genes: SK7_RS14505 and SK7_RS04315 and SK7_RS04315 and unknown gene
   MetaNetX MNXR5126

133. L-tryptophan reversible transport via proton symport
   proton [extracellular space] + L-tryptophan [extracellular space] <=> proton [cytosol] + L-tryptophan [cytosol]
   MetaNetX MNXR5145

134. Tyramine transport in via proton symport reversible
   proton [extracellular space] + Tyramine [extracellular space] <=> proton [cytosol] + Tyramine [cytosol]

135. L-tyrosine reversible transport via proton symport
   proton [extracellular space] + L-tyrosine [extracellular space] <=> proton [cytosol] + L-tyrosine [cytosol]
   Genes: 1157457.3.304.peg or 1157457.3.369.peg
   MetaNetX MNXR5180

136. uracil transport in via proton symport
   proton [extracellular space] + uracil [extracellular space] => proton [cytosol] + uracil [cytosol]
   Genes: SK7_RS06155

137. L-valine reversible transport via proton symport
   proton [extracellular space] + L-valine [extracellular space] <=> proton [cytosol] + L-valine [cytosol]
   Genes: SK7_RS12565 or SK7_RS04355
   MetaNetX MNXR5323

138. L-Valine Transport in via Sodium Symport
   Sodium [extracellular space] + L-valine [extracellular space] => Sodium [cytosol] + L-valine [cytosol]
   Genes: 1157457.3.162_27.peg
   MetaNetX MNXR105189

139. xanthine transport in via proton symport
   proton [extracellular space] + Xanthine [extracellular space] => proton [cytosol] + Xanthine [cytosol]
   Genes: 1157457.3.821.peg

140. D-Xylose Reversible Transport
   aldehydo-D-xylose [extracellular space] <=> aldehydo-D-xylose [cytosol]
   Genes: SK7_RS10675
   MetaNetX MNXR105270

141. Major Facilitator(MFS) TCDB:2.A.1.14.6
   Chloride [extracellular space] <=> Chloride [cytosol]
   Genes: SK7_RS12380
   MetaNetX MNXR1218

142. 7-Aminoclonazepam transport, reversible, hypothetical reaction
   7-Aminoclonazepam [extracellular space] <=> 7-Aminoclonazepam [cytosol]

143. 7-Amino Nitrozepam transport, reversible, hypothetical reaction
   7-Amino Nitrozepam [extracellular space] <=> 7-Amino Nitrozepam [cytosol]

144. Chloramphenicol transport, reversible, hypothetical reaction
   Chloramphenicol [extracellular space] <=> Chloramphenicol [cytosol]

145. Clonazepam transport, reversible, hypothetical reaction
   Clonazepam [extracellular space] <=> Clonazepam [cytosol]

146. Transport of 1,4-Dihydroxy-2-naphthoate, hypothetical reaction
   1,4-Dihydroxy-2-naphthoate [extracellular space] <=> 1,4-Dihydroxy-2-naphthoate [cytosol]

147. Nitrosochloramphenicol transport, reversible, hypothetical reaction
   Nitrosochloramphenicol [extracellular space] <=> Nitrosochloramphenicol [cytosol]

148. Nitrazepam transport, reversible, hypothetical reaction
   Nitrazepam, Benzalin, Neozepam [extracellular space] <=> Nitrazepam, Benzalin, Neozepam [cytosol]

149. Copper transport via ABC system, EC 3.6.3.4
   ATP [cytosol] + Cu2+ [extracellular space] + Water [cytosol] => ADP [cytosol] + Cu2+ [cytosol] + proton [cytosol] + hydrogenphosphate [cytosol]
   Genes: SK7_RS12285 or SK7_RS12305 or SK7_RS14365 or SK7_RS12280 or SK7_RS06650
   MetaNetX MNXR19990

150. Copper export via ATPase, EC 3.6.3, 3.6.3.4
   ATP [cytosol] + Cu2+ [cytosol] + Water [cytosol] => ADP [cytosol] + Cu2+ [extracellular space] + proton [cytosol] + hydrogenphosphate [cytosol]
   Genes: SK7_RS12280 or SK7_RS06650 or SK7_RS12285 or SK7_RS12305 or SK7_RS14365
   MetaNetX MNXR19990

151. Folate Transport by ABCa11
   ATP [cytosol] + Folate [cytosol] + Water [cytosol] => ADP [cytosol] + Folate [extracellular space] + proton [cytosol] + hydrogenphosphate [cytosol]
   Genes: 1157457.3.1525_25.peg or 1157457.3.884_25.peg or 1157457.3.886_25.peg or 1157457.3.93_27.peg or 1157457.3.94_27.peg or 1157457.3.95_26.peg

152. Folate Transport via Proton Symport
   Folate [extracellular space] + proton [extracellular space] <=> Folate [cytosol] + proton [cytosol]
   MetaNetX MNXR99612

153. magnesium transport via ABC system, EC 3.6.3.2
   ATP [cytosol] + Water [cytosol] + magnesium [extracellular space] => ADP [cytosol] + proton [cytosol] + magnesium [cytosol] + hydrogenphosphate [cytosol]
   MetaNetX MNXR3513

154. magnesium transport in/out via permease (no H+)
   magnesium [cytosol] <=> magnesium [extracellular space]
   Genes: SK7_RS14970
   MetaNetX MNXR3516

155. D-ribose transport out via ABC system
   ATP [cytosol] + Water [cytosol] + D-ribose [cytosol] => ADP [cytosol] + proton [cytosol] + hydrogenphosphate [cytosol] + D-ribose [extracellular space]
   Genes: unknown genes and SK7_RS05515 and unknown gene
   MetaNetX MNXR69860

156. D-ribose transport via ABC system, EC 3.6.3.17
   ATP [cytosol] + Water [cytosol] + D-ribose [extracellular space] => ADP [cytosol] + proton [cytosol] + hydrogenphosphate [cytosol] + D-ribose [cytosol]
   Genes: unknown gene and SK7_RS05515 and unknown genes
   MetaNetX MNXR69860

Subsystem: Transport, extracellular